BL (cumbof/muODE): preQ0 biosynthesis
Organism: an organism or community that the file does not name
5 reactions and 1 gene.

- H2O + GTP => 2 H+ + Formate + 7,8-Dihydroneopterin 3'-triphosphate in the cytosol. GTP 7,8-8,9-dihydrolase (EC 3.5.4.16), encoded by CP001095_1_547.
- H2O + Formamidopyrimidine nucleoside triphosphate <=> H+ + Formate + 2,5-Diaminopyrimidine nucleoside triphosphate in the cytosol. formamidopyrimidine nucleoside triphosphate amidohydrolase (EC 3.5.4.16), encoded by CP001095_1_547.
- 2,5-Diaminopyrimidine nucleoside triphosphate <=> 2,5-Diamino-6-(5'-triphosphoryl-3',4'-trihydroxy-2'-oxopentyl)- amino-4-oxopyrimidine in the cytosol. 2,5-Diaminopyrimidine nucleoside triphosphate mutase (EC 3.5.4.16), encoded by CP001095_1_547.
- 2,5-Diamino-6-(5'-triphosphoryl-3',4'-trihydroxy-2'-oxopentyl)- amino-4-oxopyrimidine => H2O + 7,8-Dihydroneopterin 3'-triphosphate in the cytosol. 2-Amino-4-hydroxy-6-(erythro-1,2,3-trihydroxypropyl) dihydropteridine triphosphate hydrolase (EC 3.5.4.16), encoded by CP001095_1_547.
- H2O + GTP => H+ + Formamidopyrimidine nucleoside triphosphate in the cytosol. GTP 8,9-hydrolase (EC 3.5.4.16), encoded by CP001095_1_547.